A KEGG organism pathway
Organism: Cellvibrio sp. KY-GH-1 (Prokaryotes > Bacteria > other Gammaproteobacteria > Cellvibrio)
The steps and any description are KEGG's general ones. This genome's genes are matched to them by orthology.

## Reaction sequence 1
1) D-Fructose 6-phosphate => D-Glucosamine 6-phosphate. L-Glutamine + D-Fructose 6-phosphate <=> L-Glutamate + D-Glucosamine 6-phosphate (R00768, EC 2.6.1.16). Catalysed by glutamine---fructose-6-phosphate transaminase (isomerizing): glmS (D0C16_17075).
2) D-Glucosamine 6-phosphate <=> alpha-D-Glucosamine 1-phosphate. alpha-D-Glucosamine 1-phosphate <=> D-Glucosamine 6-phosphate (R02060, EC 5.4.2.10). Catalysed by phosphoglucosamine mutase: D0C16_09340.
3) alpha-D-Glucosamine 1-phosphate => N-Acetyl-alpha-D-glucosamine 1-phosphate. Acetyl-CoA + alpha-D-Glucosamine 1-phosphate <=> CoA + N-Acetyl-alpha-D-glucosamine 1-phosphate (R05332, EC 2.3.1.157). Catalysed by bifunctional UDP-N-acetylglucosamine pyrophosphorylase / glucosamine-1-phosphate N-acetyltransferase: glmU (D0C16_17045).
4) N-Acetyl-alpha-D-glucosamine 1-phosphate => UDP-N-acetyl-alpha-D-glucosamine. UTP + N-Acetyl-alpha-D-glucosamine 1-phosphate <=> Diphosphate + UDP-N-acetyl-alpha-D-glucosamine (R00416, EC 2.7.7.23). Catalysed by bifunctional UDP-N-acetylglucosamine pyrophosphorylase / glucosamine-1-phosphate N-acetyltransferase: glmU.
5) UDP-N-acetyl-alpha-D-glucosamine => UDP-N-acetyl-3-(1-carboxyvinyl)-D-glucosamine. Phosphoenolpyruvate + UDP-N-acetyl-alpha-D-glucosamine <=> UDP-N-acetyl-3-(1-carboxyvinyl)-D-glucosamine + Orthophosphate (R00660, EC 2.5.1.7). Catalysed by UDP-N-acetylglucosamine 1-carboxyvinyltransferase: murA (D0C16_09845).
6) UDP-N-acetyl-3-(1-carboxyvinyl)-D-glucosamine => UDP-N-acetylmuramate. UDP-N-acetylmuramate + NAD+ <=> UDP-N-acetyl-3-(1-carboxyvinyl)-D-glucosamine + NADH + H+ (R03191, EC 1.3.1.98). Catalysed by UDP-N-acetylmuramate dehydrogenase: D0C16_05700. Alternatively: UDP-N-acetylmuramate + NADP+ <=> UDP-N-acetyl-3-(1-carboxyvinyl)-D-glucosamine + NADPH + H+ (R03192, EC 1.3.1.98). Catalysed by UDP-N-acetylmuramate dehydrogenase: D0C16_05700.

## Reaction sequence 2
1) 1,6-Anhydro-N-acetyl-beta-muramate => N-Acetylmuramic acid 6-phosphate. ATP + 1,6-Anhydro-N-acetyl-beta-muramate + H2O <=> ADP + N-Acetylmuramic acid 6-phosphate (R12755, EC 2.7.1.170). Catalysed by anhydro-N-acetylmuramic acid kinase: D0C16_11800.
2) N-Acetylmuramic acid 6-phosphate => N-Acetylmuramate. N-Acetylmuramic acid 6-phosphate + H2O <=> N-Acetylmuramate + Orthophosphate (R11785, EC 3.1.3.105). Catalysed by N-acetyl-D-muramate 6-phosphate phosphatase: D0C16_03190.
3) N-Acetylmuramate => N-Acetylmuramic acid alpha-1-phosphate. N-Acetylmuramate + ATP <=> N-Acetylmuramic acid alpha-1-phosphate + ADP (R11024, EC 2.7.1.221). Catalysed by N-acetylmuramate 1-kinase: D0C16_11940.
4) N-Acetylmuramic acid alpha-1-phosphate => UDP-N-acetylmuramate. N-Acetylmuramic acid alpha-1-phosphate + UTP <=> UDP-N-acetylmuramate + Diphosphate (R11025, EC 2.7.7.99). Catalysed by N-acetyl-alpha-D-muramate 1-phosphate uridylyltransferase: D0C16_11945.

## Reaction sequence 3
1) alpha-D-Glucose => alpha-D-Glucose 6-phosphate. ATP + alpha-D-Glucose <=> ADP + alpha-D-Glucose 6-phosphate (R01786, EC 2.7.1.2). Catalysed by glucokinase: glk (D0C16_05130).
2) alpha-D-Glucose 6-phosphate <=> D-Glucose 1-phosphate. D-Glucose 1-phosphate <=> alpha-D-Glucose 6-phosphate (R00959, EC 5.4.2.2). Catalysed by phosphoglucomutase: D0C16_03100; phosphomannomutase / phosphoglucomutase: D0C16_16250.
3) D-Glucose 1-phosphate <=> UDP-glucose. UTP + D-Glucose 1-phosphate <=> Diphosphate + UDP-glucose (R00289, EC 2.7.7.9). Catalysed by UTP--glucose-1-phosphate uridylyltransferase: galU (D0C16_03250).

## Reaction sequence 4
1) alpha-D-Galactose => alpha-D-Galactose 1-phosphate. ATP + alpha-D-Galactose <=> ADP + alpha-D-Galactose 1-phosphate (R01092, EC 2.7.1.6). Catalysed by galactokinase: D0C16_02255, D0C16_18390.
2) alpha-D-Galactose 1-phosphate <=> UDP-alpha-D-galactose. UDP-glucose + alpha-D-Galactose 1-phosphate <=> D-Glucose 1-phosphate + UDP-alpha-D-galactose (R00955, EC 2.7.7.12). Catalysed by UDPglucose--hexose-1-phosphate uridylyltransferase: D0C16_02250, D0C16_18395.

## Reaction sequence 5
1) UDP-glucose => UDP-glucuronate. UDP-glucose + H2O + 2 NAD+ <=> UDP-glucuronate + 2 NADH + 2 H+ (R00286, EC 1.1.1.22). Catalysed by UDPglucose 6-dehydrogenase: D0C16_03260.
2) UDP-glucuronate <=> UDP-D-galacturonate (R01385, EC 5.1.3.6). Catalysed by UDP-glucuronate 4-epimerase: D0C16_15765.

## Further reactions
D-Mannose 6-phosphate <=> D-Mannose 1-phosphate (R01818, EC 5.4.2.8). Catalysed by phosphomannomutase: D0C16_03245; phosphomannomutase / phosphoglucomutase: D0C16_16250.
UDP-glucose <=> UDP-alpha-D-galactose (R00291, EC 5.1.3.2). Catalysed by UDP-glucose 4-epimerase: galE (D0C16_02280), galE (D0C16_12205).
D-Glucosamine 6-phosphate => D-Fructose 6-phosphate. D-Glucosamine 6-phosphate + H2O <=> D-Fructose 6-phosphate + Ammonia (R00765, EC 3.5.99.6). Catalysed by glucosamine-6-phosphate deaminase: nagB (D0C16_10825).
UDP-N-acetyl-alpha-D-glucosamine <=> UDP-N-acetyl-D-mannosamine (R00420, EC 5.1.3.14). Catalysed by UDP-N-acetylglucosamine 2-epimerase (non-hydrolysing): D0C16_04145.
Chitin => N-Acetyl-D-glucosamine. Chitin + H2O <=> N-Acetyl-D-glucosamine + Chitin (R01206, EC 3.2.1.14). Catalysed by chitinase: D0C16_23550, D0C16_05115, D0C16_07415, D0C16_10715, D0C16_18945, D0C16_21265.
N-Acetyl-D-glucosamine 6-phosphate => D-Glucosamine 6-phosphate. N-Acetyl-D-glucosamine 6-phosphate + H2O <=> D-Glucosamine 6-phosphate + Acetate (R02059, EC 3.5.1.25). Catalysed by N-acetylglucosamine-6-phosphate deacetylase: nagA (D0C16_10830).
N-Acetyl-D-glucosamine => N-Acetyl-alpha-D-glucosamine 1-phosphate. N-Acetyl-D-glucosamine + ATP <=> N-Acetyl-alpha-D-glucosamine 1-phosphate + ADP (R08968, EC 2.7.1.162, 2.7.1.-). Catalysed by N-acetylmuramate 1-kinase: D0C16_11940.
D-Glucosamine => D-Glucosamine 6-phosphate. ATP + D-Glucosamine <=> ADP + D-Glucosamine 6-phosphate (R01961, EC 2.7.1.8). Catalysed by glucosamine kinase: D0C16_10845.
Chitin => Chitobiose. Chitin + H2O <=> Chitobiose + Chitin (R02334, EC 3.2.1.14). Catalysed by chitinase: D0C16_23550, D0C16_05115, D0C16_07415, D0C16_10715, D0C16_18945, D0C16_21265.
Chitobiose => N-Acetyl-D-glucosamine. Chitobiose + H2O <=> 2 N-Acetyl-D-glucosamine (R00022, EC 3.2.1.52). Catalysed by hexosaminidase: D0C16_22685, D0C16_15135, D0C16_18915.
alpha-D-Glucose 6-phosphate <=> beta-D-Fructose 6-phosphate (R02740, EC 5.3.1.9). Catalysed by glucose-6-phosphate isomerase: D0C16_09010.
alpha-D-Glucose 6-phosphate <=> D-Fructose 6-phosphate (R13199, EC 5.3.1.9). Catalysed by glucose-6-phosphate isomerase: D0C16_09010.
D-Glucose 1-phosphate <=> ADP-glucose. ATP + D-Glucose 1-phosphate <=> Diphosphate + ADP-glucose (R00948, EC 2.7.7.27). Catalysed by glucose-1-phosphate adenylyltransferase: glgC (D0C16_03745).
1,4-beta-D-Xylan => D-Xylose. D-Xylose + 1,4-beta-D-Xylan <=> 1,4-beta-D-Xylan + H2O (R01433, EC 3.2.1.37). Catalysed by xylan 1,4-beta-xylosidase: D0C16_06875, D0C16_06880, D0C16_14055, D0C16_20635.
Arabinan => L-Arabinose. Arabinan + H2O <=> Arabinan + L-Arabinose (R01762, EC 3.2.1.55). Catalysed by alpha-L-arabinofuranosidase: D0C16_09680.
GDP-mannose => GDP-D-mannuronate. GDP-mannose + H2O + 2 NAD+ <=> GDP-D-mannuronate + 2 NADH + 2 H+ (R00880, EC 1.1.1.132). Catalysed by GDP-mannose 6-dehydrogenase: D0C16_11005.
D-Fructose => D-Fructose 6-phosphate. ATP + D-Fructose <=> ADP + D-Fructose 6-phosphate (R00760, EC 2.7.1.4). Catalysed by fructokinase: D0C16_23110, D0C16_22330.

## Other genes on the map
neuC (D0C16_04760): UDP-N-acetylglucosamine 2-epimerase (hydrolyzing) [K08068; EC 3.2.1.183]
D0C16_04765: polyhydroxyalkanoate biosynthesis repressor PhaR [K01654; EC 2.5.1.56]
tviB (D0C16_15760): Vi polysaccharide biosynthesis UDP-N-acetylglucosamine C-6 dehydrogenase TviB [K02474; EC 1.1.1.136, 1.1.1.-]

The pathway described above: Amino sugar and nucleotide sugar metabolism - Cellvibrio sp. KY-GH-1
KEGG pathway ceg00520
Class: Metabolism > Glycan biosynthesis and metabolism

## Modules complete in this genome
UDP-Glc biosynthesis, Glc => UDP-Glc (M00549)
UDP-Gal biosynthesis, Gal => UDP-Gal (M00554)
UDP-GlcNAc biosynthesis, prokaryotes, Fru-6P => UDP-GlcNAc (M00909)
UDP-MurNAc biosynthesis, Fru-6P => UDP-MurNAc (M00995)
UDP-GlcA/GalA biosynthesis, UDP-Glc => UDP-GlcA => UDP-GalA (M00999)
UDP-MurNAc biosynthesis, anhMurNAc => UDP-MurNAc (M00996)
